Tyrosine metabolism in [Eubacterium] sp. CAG:161 (metagenomic species pangenome msp_0630)
Subsystem of Gut microbiome atlas model msp_0630, a genome-scale metabolic model of [Eubacterium] sp. CAG:161 (metagenomic species pangenome msp_0630). It holds 3 reactions.
The model file names no subsystems; reactions are grouped by the subsystem or pathway that their identifiers have in BiGG, VMH, KEGG or MetaCyc, so a group may be only a fragment of its pathway.

1. 4-hydroxyphenylacetate,NADH:oxygen oxidoreductase (3-hydroxylating) (rxn01945), EC 1.14.13.3
   NADH + O2 + H+ + 4-Hydroxyphenylacetate => H2O + NAD + Homoprotocatechuate  (cytosol)

2. 4-Hydroxyphenylacetate:CoA ligase (AMP-forming) (rxn01946), EC 6.2.1.30, 6.2.1.-
   ATP + CoA + H+ + 4-Hydroxyphenylacetate => PPi + AMP + 4-Hydroxyphenylacetyl-CoA  (cytosol)

3. 3-Hydroxyphenylacetate,NADH:oxygen oxidoreductase (3-hydroxylating) (rxn02363), EC 1.14.13.3
   NADH + O2 + H+ + 3-Hydroxyphenylacetate => H2O + NAD + Homoprotocatechuate  (cytosol)